SRR9219873.asm1 (Gibbons-Lab/2021_microbiome_course_data): Lysine metabolism
Organism: an organism or community that the file does not name
11 reactions and 11 genes.
The model file names no subsystems; reactions are grouped by the subsystem or pathway that their identifiers have in BiGG, VMH, KEGG or MetaCyc, so a group may be only a fragment of its pathway.

1. 5-aminopentanoate:2-oxoglutarate aminotransferase (APTNAT), EC 2.6.1.48
   5-Aminopentanoate + 2-Oxoglutarate ⇌ L-Glutamate + 5-Oxopentanoate  (cytosol)
   Genes: k141_46_506

2. Glutarate-semialdehyde:NAD+ oxidoreductase (OXPTNDH), EC 1.2.1.20
   H2O + NAD+ + 5-Oxopentanoate ⇌ Glutarate + 2 H+ + NADH  (cytosol)
   Genes: k141_46_507 or k141_57_22

3. Glutaryl-CoA synthetase (GLCOAS), EC 6.2.1.6
   ATP + CoA + Glutarate → ADP + Glutaryl-CoA mitochondria + Phosphate  (cytosol)
   Genes: k141_23_126

4. Glutaryl CoAdihydrolipoamide S succinyltransferase (GLCOASYNT), EC 2.3.1.61
   S-Glutaryldihydrolipoamide + CoA ⇌ Dihydrolipoamide + Glutaryl-CoA mitochondria  (cytosol)
   Genes: k141_23_123 or k141_23_124

5. Glutaryl-CoA dehydrogenase (citosol) (GLUTCOADHc), EC 1.3.8.6, 1.3.99.7
   FAD + Glutaryl-CoA mitochondria + H+ → Crotonoyl-CoA + CO2 + FADH2  (cytosol)
   Genes: k141_67_32

6. Glutarate hydroxylase (GLUTARH)
   2-Oxoglutarate + Glutarate + O2 → (S)-2-Hydroxyglutarate + CO2 + Succinate  (cytosol)
   Genes: k141_46_509

7. Lysine racemase (LYSRC), EC 5.1.1.5, 5.1.1.9
   L-Lysine ⇌ D-Lysine  (cytosol)
   Genes: k141_129_47

8. D Amino acid dehydrogenase (DLYSAD)
   FAD + H2O + D-Lysine → 6-Amino-2-oxohexanoate + FADH2 + Ammonium  (cytosol)
   Genes: k141_37_17

9. D Lysine2 oxoglutarate aminotransferase (DLYSOXGAT)
   2-Oxoglutarate + D-Lysine ⇌ 6-Amino-2-oxohexanoate + D-Glutamate  (cytosol)
   Genes: k141_129_48

10. D Lysinepyruvate aminotransferase (DLYSPYRAT)
   D-Lysine + Pyruvate ⇌ 6-Amino-2-oxohexanoate + D-Alanine  (cytosol)
   Genes: k141_129_48

11. 2 Oxoadipatelipoamde 2 oxidoreductase decarboxylating and acceptor succinylating (OXOADLR), EC 1.2.4.2
   2 Oxoadipate + H+ + Lipoamide → S-Glutaryldihydrolipoamide + CO2  (cytosol)
   Genes: k141_23_124

Genes: k141_46_506, k141_37_17, k141_129_48, k141_23_126, k141_23_123, k141_23_124, k141_46_509, k141_67_32, k141_129_47, k141_46_507, k141_57_22